bin32.fa_assembly.RAST.mdl (vicru93/Community-scale-metabolic-modelling-in-AD): Pantothenate and CoA biosynthesis
Organism: an organism or community that the file does not name
6 reactions and 7 genes.
The model file names no subsystems; reactions are grouped by the subsystem or pathway that their identifiers have in BiGG, VMH, KEGG or MetaCyc, so a group may be only a fragment of its pathway.

1. CoA:apo-[acyl-carrier-protein] pantetheinephosphotransferase, EC 2.7.8.-, 2.7.8.7
   CoA + apo-ACP <-> Adenosine 3-5-bisphosphate + ACP  (cytosol)
   Genes: bin32.fa_assembly.RAST.CDS.2059 and bin32.fa_assembly.RAST.CDS.2059_mRNA

2. ATP:pantothenate 4'-phosphotransferase, EC 2.7.1.33
   ATP + PAN -> ADP + H+ + 4-phosphopantothenate  (cytosol)
   Genes: bin32.fa_assembly.RAST.CDS.570 and bin32.fa_assembly.RAST.CDS.570_mRNA

3. ATP:pantothenate 4'-phosphotransferase, EC 2.7.1.33
   ATP + N-Pantothenoylcysteine -> ADP + H+ + (R)-4'-Phosphopantothenoyl-L-cysteine  (cytosol)
   Genes: bin32.fa_assembly.RAST.CDS.570 and bin32.fa_assembly.RAST.CDS.570_mRNA

4. ATP:pantothenate 4'-phosphotransferase, EC 2.7.1.33, 2.7.1.34
   ATP + Pantetheine -> ADP + H+ + Phosphopantetheine  (cytosol)
   Genes: bin32.fa_assembly.RAST.CDS.570 and bin32.fa_assembly.RAST.CDS.570_mRNA

5. 2,3-Dihydroxy-3-methylbutanoate:NADP+ oxidoreductase (isomerizing), EC 1.1.1.86
   NADPH + H+ + ALCTT <-> NADP + 2,3-Dihydroxy-isovalerate  (cytosol)
   Genes: bin32.fa_assembly.RAST.CDS.2657

6. 2,3-Dihydroxy-3-methylbutanoate hydro-lyase, EC 4.2.1.9
   2,3-Dihydroxy-isovalerate -> H2O + 3-Methyl-2-oxobutanoate  (cytosol)
   Genes: bin32.fa_assembly.RAST.CDS.1826_mRNA and bin32.fa_assembly.RAST.CDS.1826